# Glutathione metabolism - Chlamydia pneumoniae AR39
KEGG pathway cpa00480
Organism: Chlamydia pneumoniae AR39 (Prokaryotes > Bacteria > Chlamydiota > Chlamydia)
Derived from the reference map by orthology, which does not show that the pathway is active here.
Class: Metabolism > Metabolism of other amino acids

Reactions:
* Cys-Gly => Glycine + L-Cysteine. Cys-Gly + H2O <=> L-Cysteine + Glycine (R00899, EC 3.4.11.1). Catalysed by leucyl aminopeptidase: CP_0370.
* R-S-Cysteinylglycine => S-Substituted L-cysteine + Glycine. R-S-Cysteinylglycine + H2O <=> S-Substituted L-cysteine + Glycine (R04951, EC 3.4.11.1). Catalysed by leucyl aminopeptidase: CP_0370.
* NADP+ => NADPH. 6-Phospho-D-gluconate + NADP+ <=> D-Ribulose 5-phosphate + CO2 + NADPH + H+ (R01528, EC 1.1.1.44). Catalysed by 6-phosphogluconate dehydrogenase: CP_0398.
* NADP+ => NADPH. beta-D-Glucose 6-phosphate + NADP+ <=> D-Glucono-1,5-lactone 6-phosphate + NADPH + H+ (R02736, EC 1.1.1.363, 1.1.1.49). Catalysed by glucose-6-phosphate 1-dehydrogenase: CP_0524.
